R_intestinalis_L182 (cumbof/muODE): L-aspartate degradation II (aerobic)
Organism: an organism or community that the file does not name
4 reactions and 4 genes.

1. L-Glutamate:ammonia ligase (ADP-forming), EC 6.3.1.2
   NH3 + ATP + L-Glutamate => Phosphate + H+ + ADP + L-Glutamine  (cytosol)
   Genes: LR027880_1_2886 or LR027880_1_569

2. L-Aspartate ammonia-lyase, EC 3.5.1.38, 3.5.1.1
   L-Aspartate => NH3 + Fumarate  (cytosol)
   Genes: LR027880_1_3076 or LR027880_1_1549

3. glutamine synthetase, putative, EC 6.3.1.2
   NH3 + ATP + Undecaprenyl-diphospho-N-acetylmuramoyl-(N-acetylglucosamine)-L-alanyl-D-glutamyl-L-lysyl-D-alanyl-D-alanine => Phosphate + H+ + ADP + Undecaprenyl-diphospho-N-acetylmuramoyl-(N-acetylglucosamine)-L-alanyl-D-glutaminyl-L-lysyl-D-alanyl-D-alanine  (cytosol)
   Genes: LR027880_1_2886 or LR027880_1_569

4. glutamine synthetase, putative, EC 6.3.1.2
   NH3 + ATP + Undecaprenyl-diphospho-N-acetylmuramoyl--N-acetylglucosamine-L-ala-D-glu-meso-2-6-diaminopimeloyl-D-ala-D-ala => Phosphate + H+ + ADP + Undecaprenyl-diphospho-N-acetylmuramoyl-(N-acetylglucosamine)-L-alanyl-D-glutaminyl-meso-2,6-diaminopimeloyl-D-alanyl-D-alanine  (cytosol)
   Genes: LR027880_1_2886 or LR027880_1_569

Genes: LR027880_1_2886, LR027880_1_569, LR027880_1_3076, LR027880_1_1549